One subsystem of AGORA2 Lachnospiraceae bacterium 5 1 57FAA, a genome-scale metabolic model of Lachnospiraceae bacterium 5 1 57FAA, version 2.01: 14 reactions and 25 genes.
Reactions are grouped by the subsystem they have in other AGORA2 strains.

reaction | equation | compartment | EC | gene rule | PMID
acetaldehyde dehydrogenase (acetylating) | Acetaldehyde + Coenzyme A + Nicotinamide adenine dinucleotide <-> Acetyl-CoA + proton + Nicotinamide adenine dinucleotide - reduced | cytoplasm | 1.2.1.10 | HMPREF0993_RS02945 | -
Acetyl-CoA:carbon-dioxide ligase (ADP-forming) | Acetyl-CoA + Carboxybiotin-carboxyl-carrier protein -> Holocarboxylase (biotin covalent bound to Lys residue of apoC) + Malonyl-CoA | cytoplasm | 6.4.1.2 | HMPREF0993_RS12360 and (HMPREF0993_RS03460 or HMPREF0993_RS12360) | -
Pyruvate-flavodoxin oxidoreductase (EC 1.2.7.-) | Acetyl-CoA + Carbon dioxide + Reduced ferredoxin <-> Coenzyme A + Oxidized ferredoxin + proton + Pyruvate | cytoplasm | 1.2.7.1 | HMPREF0993_RS08435 | -
pyruvate formate lyase | Coenzyme A + Pyruvate -> Acetyl-CoA + Formate | cytoplasm | 2.3.1.54 | HMPREF0993_RS12960 or HMPREF0993_RS08650 or HMPREF0993_RS07065 or HMPREF0993_RS03870 or HMPREF0993_RS12955 or HMPREF0993_RS03875 or HMPREF0993_RS08655 | -
phosphotransacetylase | Acetyl-CoA + hydrogenphosphate <-> Acetyl phosphate + Coenzyme A | cytoplasm | 2.3.1.8 | HMPREF0993_RS06360 or HMPREF0993_RS17335 | -
acetate kinase | Acetate + ATP <-> Acetyl phosphate + ADP | cytoplasm | 2.7.2.1 | HMPREF0993_RS06355 | -
alcohol dehydrogenase (glycerol) | D-Glyceraldehyde + proton + Nicotinamide adenine dinucleotide - reduced <-> Glycerol + Nicotinamide adenine dinucleotide | cytoplasm | 1.1.1.1 | HMPREF0993_RS02450 or HMPREF0993_RS04485 or HMPREF0993_RS02945 or HMPREF0993_RS04000 or HMPREF0993_RS04465 | -
alcohol dehydrogenase (butanol) | butanol + Nicotinamide adenine dinucleotide <-> Butanal + proton + Nicotinamide adenine dinucleotide - reduced | cytoplasm | 1.1.1.- | unknown gene and (HMPREF0993_RS02015 or HMPREF0993_RS02655) | -
L-Lactate dehydrogenase, irreversible | 2 Ferricytochrome c + L-lactate -> 2 Ferrocytochrome C + 2 proton + Pyruvate | cytoplasm | - | HMPREF0993_RS02225 | -
L-Lactate dehydrogenase (ubiquinone) | L-lactate + Ubiquinone-8 -> Pyruvate + Ubiquinol-8 | cytoplasm | 1.1.2.3 | HMPREF0993_RS02225 | -
L-Lactate dehydrogenase (menaquinone) | L-lactate + Menaquinone 8 -> Menaquinol 8 + Pyruvate | cytoplasm | 1.1.2.3 | HMPREF0993_RS02225 | -
Malic Enzyme (NADP) | L-malate + Nicotinamide adenine dinucleotide phosphate -> Carbon dioxide + Nicotinamide adenine dinucleotide phosphate - reduced + Pyruvate | cytoplasm | 1.1.1.40 | HMPREF0993_RS02180 | -
Methylglyoxal Synthase | Dihydroxyacetone phosphate -> methylglyoxal + hydrogenphosphate | cytoplasm | 4.2.3.3 | HMPREF0993_RS12380 or HMPREF0993_RS06015 | -
Lactoylglutathione Lyase | Reduced glutathione + methylglyoxal -> (R)-S-lactoylglutathionate(1-) | cytoplasm | 4.4.1.5 | HMPREF0993_RS02750 | -

Subsystem: Pyruvate metabolism